One carbon pool by folate in Kineococcus radiotolerans (strain ATCC BAA-149 / DSM 14245 / SRS30216)
Subsystem of Path2Models BMID000000140563, a genome-scale metabolic model of Kineococcus radiotolerans (strain ATCC BAA-149 / DSM 14245 / SRS30216). It holds 26 reactions and 24 genes.
The model assigns no subsystems; reactions are grouped by the KEGG pathway of their KEGG reaction, so a group may be only a fragment of its pathway. Arrows are two-way because the pipeline did not curate directions.

1. 5,10-Methylenetetrahydrofolate:dUMP C-methyltransferase (MNXR5095_i), EC 2.1.1.45
   (6R)-5,10-methylenetetrahydrofolate + dUMP <=> dTMP + dihydrofolate(2-)  (intracellular)
   Genes: Krad_4439 or MetaCyc_GI4N_2325_MONOMER

2. 5,6,7,8-tetrahydrofolate:NAD+ oxidoreductase (MNXR14705_i), EC 1.5.1.3
   H(+) + NADH(2-) + dihydrofolate(2-) <=> (6S)-5,6,7,8-tetrahydrofolate + NAD(+)  (intracellular)
   Genes: Krad_4438

3. dihydrofolate:NAD+ oxidoreductase (MNXR14999_i), EC 1.5.1.3
   H(+) + NADH(2-) + folate <=> dihydrofolate(2-) + NAD(+)  (intracellular)
   Genes: Krad_4438

4. 5,6,7,8-tetrahydrofolate:NADP+ oxidoreductase (MNXR1561_i), EC 1.5.1.3
   H(+) + dihydrofolate(2-) + NADPH <=> NADP(+) + (6S)-5,6,7,8-tetrahydrofolate  (intracellular)
   Genes: Krad_4438 or MetaCyc_GI4N_2326_MONOMER

5. dihydrofolate:NADP+ oxidoreductase (MNXR2269_i), EC 1.5.1.3
   H(+) + NADPH + folate <=> dihydrofolate(2-) + NADP(+)  (intracellular)
   Genes: Krad_4438

6. 5-methyltetrahydrofolate:NADP+ oxidoreductase (MNXR3645_i), EC 1.5.1.20, 1.7.99.5
   H(+) + (6R)-5,10-methylenetetrahydrofolate + NADPH <=> 5-methyltetrahydrofolate(2-) + NADP(+)  (intracellular)
   Genes: Krad_0936 or Krad_1170

7. 5-methyltetrahydrofolate:NAD+ oxidoreductase (MNXR3644_i), EC 1.5.1.20
   H(+) + NADH(2-) + (6R)-5,10-methylenetetrahydrofolate <=> 5-methyltetrahydrofolate(2-) + NAD(+)  (intracellular)
   Genes: Krad_0936 or Krad_1170 or MetaCyc_GI4N_1061_MONOMER or MetaCyc_GI4N_1298_MONOMER

8. 5-Methyltetrahydrofolate:L-homocysteine S-methyltransferase (MNXR3495_i), EC 2.1.1.13, 2.1.1.14
   L-methionine zwitterion + (6S)-5,6,7,8-tetrahydrofolate <=> homocysteine zwitterion + 5-methyltetrahydrofolate(2-)  (intracellular)
   Genes: Krad_0937 or Krad_3475

9. 5-methyltetrahydrofolate:ferredoxin oxidoreductase (MNXR8683_i), EC 1.5.7.1
   2 H(+) + 2 reduced ferredoxin + (6R)-5,10-methylenetetrahydrofolate <=> 2 oxidized ferredoxin + 5-methyltetrahydrofolate(2-)  (intracellular)
   Genes: Krad_0936 or Krad_1170 or MetaCyc_GI4N_1061_MONOMER or MetaCyc_GI4N_1298_MONOMER

10. Trimethylsulfonium:tetrahydrofolate N-methyltransferase (MNXR15078_i), EC 2.1.1.19
   H(+) + 5-methyltetrahydrofolate(2-) + dimethyl sulfide <=> trimethylsulfonium + (6S)-5,6,7,8-tetrahydrofolate  (intracellular)

11. 10-Formyltetrahydrofolate:5'-phosphoribosylglycinamide formyltransferase (MNXR2551_i), EC 2.1.2.2
   H(+) + N(2)-formyl-N(1)-(5-phospho-D-ribosyl)glycinamide(2-) + (6S)-5,6,7,8-tetrahydrofolate <=> 10-formyltetrahydrofolate(2-) + N(1)-(5-phospho-D-ribosyl)glycinamide(1-)  (intracellular)
   Genes: Krad_3996 or Krad_3995 or MetaCyc_GI4N_2778_MONOMER

12. 10-Formyltetrahydrofolate:5'-phosphoribosyl-5-amino-4-imidazolecarboxamide formyltransferase (MNXR588_i), EC 2.1.2.3
   10-formyltetrahydrofolate(2-) + 5-amino-1-(5-phospho-D-ribosyl)imidazole-4-carboxamide(2-) <=> 5-formamido-1-(5-phospho-D-ribosyl)imidazole-4-carboxamide(2-) + (6S)-5,6,7,8-tetrahydrofolate  (intracellular)
   Genes: Krad_3995 or Krad_3996 or MetaCyc_GI4N_2779_MONOMER

13. 5,10-Methylenetetrahydrofolate:glycine hydroxymethyltransferase (MNXR2619_i), EC 2.1.2.1
   (6R)-5,10-methylenetetrahydrofolate + H2O + glycine <=> L-serine + (6S)-5,6,7,8-tetrahydrofolate  (intracellular)
   Genes: Krad_3981 or Krad_4046 or MetaCyc_GI4N_3905_MONOMER or MetaCyc_GI4N_2793_MONOMER

14. S-aminomethyldihydrolipoylprotein:(6S)-tetrahydrofolate aminomethyltransferase (ammonia-forming) (MNXR55550_i), EC 2.1.2.10
   NH4(+) + dihydrolipoylprotein + (6R)-5,10-methylenetetrahydrofolate <=> (6S)-5,6,7,8-tetrahydrofolate + S(8)-aminomethyldihydrolipoylprotein  (intracellular)
   Genes: Krad_4046 or Krad_3981

15. 10-Formyltetrahydrofolate amidohydrolase (MNXR2317_i), EC 3.5.1.10
   H2O + 10-formyltetrahydrofolate(2-) <=> H(+) + formate + (6S)-5,6,7,8-tetrahydrofolate  (intracellular)
   Genes: Krad_3983 or MetaCyc_GI4N_2791_MONOMER

16. Formate:tetrahydrofolate ligase (ADP-forming) (MNXR2319_i), EC 3.5.4.9, 6.3.4.3
   ATP + formate + (6S)-5,6,7,8-tetrahydrofolate <=> 10-formyltetrahydrofolate(2-) + ADP + phosphate  (intracellular)
   Genes: Krad_3995 or Krad_3996

17. 5,10-Methenyltetrahydrofolate 5-hydrolase (decyclizing) (MNXR3641_i), EC 3.5.4.9, 6.3.4.3
   H2O + (6R)-5,10-methenyltetrahydrofolate <=> H(+) + 10-formyltetrahydrofolate(2-)  (intracellular)
   Genes: Krad_3980 or MetaCyc_GI4N_2794_MONOMER

18. 10-Formyltetrahydrofolate:L-methionyl-tRNA N-formyltransferase (MNXR55425_i), EC 2.1.2.9
   (6S)-5,6,7,8-tetrahydrofolate + N-formylmethionyl-tRNA(fMet) <=> 10-formyltetrahydrofolate(2-) + Met-tRNA(Met)  (intracellular)
   Genes: Krad_2984

19. R04326 (MNXR15637_i), EC 2.1.2.2
   H2O + N(1)-(5-phospho-D-ribosyl)glycinamide(1-) + (6R)-5,10-methenyltetrahydrofolate <=> 2 H(+) + N(2)-formyl-N(1)-(5-phospho-D-ribosyl)glycinamide(2-) + (6S)-5,6,7,8-tetrahydrofolate  (intracellular)
   Genes: Krad_3996

20. 5,6,7,8-tetrahydrofolate:NAD+ oxidoreductase (MNXR14706_i), EC 1.5.1.3
   2 H(+) + 2 NADH(2-) + folate <=> (6S)-5,6,7,8-tetrahydrofolate + 2 NAD(+)  (intracellular)
   Genes: Krad_4438

21. 5,10-methylenetetrahydrofolate:NAD+ oxidoreductase (MNXR3643_i), EC 1.5.1.15, 1.5.1.5
   (6R)-5,10-methylenetetrahydrofolate + NAD(+) <=> NADH(2-) + (6R)-5,10-methenyltetrahydrofolate  (intracellular)
   Genes: Krad_3980 or MetaCyc_GI4N_2794_MONOMER

22. 5,10-methylenetetrahydrofolate:NADP+ oxidoreductase (MNXR3642_i), EC 1.5.1.5
   (6R)-5,10-methylenetetrahydrofolate + NADP(+) <=> (6R)-5,10-methenyltetrahydrofolate + NADPH  (intracellular)
   Genes: Krad_3980 or MetaCyc_GI4N_2794_MONOMER

23. 5-Formyltetrahydrofolate cyclo-ligase (ADP-forming) (MNXR55443_i), EC 6.3.3.2
   H(+) + ATP + 5-Formyltetrahydrofolate <=> H(+) + (6R)-5,10-methenyltetrahydrofolate + ADP + phosphate  (intracellular)
   Genes: Krad_3690

24. S-Aminomethyldihydrolipoylprotein:(6S)-tetrahydrofolate aminomethyltransferase (ammonia-forming) (MNXR55428_i), EC 2.1.2.10
   H2O + (6R)-5,10-methenyltetrahydrofolate <=> H(+) + 5-Formyltetrahydrofolate  (intracellular)
   Genes: Krad_4046

25. 5,6,7,8-tetrahydrofolate:NADP+ oxidoreductase (MNXR14707_i), EC 1.5.1.3
   2 H(+) + 2 NADPH + folate <=> 2 NADP(+) + (6S)-5,6,7,8-tetrahydrofolate  (intracellular)
   Genes: Krad_4438

26. 5,10-Methylenetetrahydrofolate:D-alanine 2-hydroxymethyltransferase (MNXR14750_i), EC 2.1.2.7
   D-alanine zwitterion + (6R)-5,10-methylenetetrahydrofolate + H2O <=> 2-methylserine zwitterion + (6S)-5,6,7,8-tetrahydrofolate  (intracellular)
   Genes: Krad_3981 or Krad_4046

Genes: Krad_3996, Krad_3995, MetaCyc_GI4N_2778_MONOMER, MetaCyc_GI4N_2779_MONOMER, Krad_4439, MetaCyc_GI4N_2325_MONOMER, Krad_3981, Krad_4046, MetaCyc_GI4N_3905_MONOMER, MetaCyc_GI4N_2793_MONOMER, Krad_3983, MetaCyc_GI4N_2791_MONOMER, Krad_4438, MetaCyc_GI4N_2326_MONOMER, Krad_0936, Krad_1170, MetaCyc_GI4N_1061_MONOMER, MetaCyc_GI4N_1298_MONOMER, Krad_3980, MetaCyc_GI4N_2794_MONOMER, Krad_3690, Krad_2984, Krad_0937, Krad_3475